A KEGG organism pathway
Organism: Achromobacter xylosoxidans NBRC 15126 = ATCC 27061 (Prokaryotes > Bacteria > Betaproteobacteria > Achromobacter)
The steps and any description are KEGG's general ones. This genome's genes are matched to them by orthology.
Only part of this genome's gene assignments is listed here.

Genes
- AX27061_5374: Thymidylate synthase [K00560; EC 2.1.1.45]
- AX27061_0693: Serine hydroxymethyltransferase [K00600; EC 2.1.2.1]

The pathway described above: Folate transport and metabolism - Achromobacter xylosoxidans NBRC 15126 = ATCC 27061
KEGG pathway axn04981
Class: Organismal Systems > Digestive system
